ecModel (SysBioChalmers/EnzymeConstrained_humanModels): Transport (part 103 of 114)
Organism: Homo sapiens
21726 reactions and 2353 genes.
The model file names no subsystems; reactions are grouped by the subsystem or pathway that their identifiers have in BiGG, VMH, KEGG or MetaCyc, so a group may be only a fragment of its pathway.

reaction | equation | compartment | EC | gene rule | PMID
HMR_1193_REVNo24: (reversible) (No24) | 2.26943e-06 prot_P24903 [extracellular] + pmet_HMR_1193_REV [cytosol] -> 5-oxo-(6E)-12-epi-LTB4 [cytosol] + H+ [cytosol] + NADPH [cytosol] | several | - | CYP2F1 | -
HMR_1193_REVNo25: (reversible) (No25) | 2.26943e-06 prot_Q16696 [extracellular] + pmet_HMR_1193_REV [cytosol] -> 5-oxo-(6E)-12-epi-LTB4 [cytosol] + H+ [cytosol] + NADPH [cytosol] | several | - | CYP2A13 | -
HMR_1193_REVNo26: (reversible) (No26) | 2.26943e-06 prot_P20853 [extracellular] + pmet_HMR_1193_REV [cytosol] -> 5-oxo-(6E)-12-epi-LTB4 [cytosol] + H+ [cytosol] + NADPH [cytosol] | several | - | CYP2A7 | -
HMR_1193_REVNo27: (reversible) (No27) | 6.56685e-06 prot_P11509 [extracellular] + pmet_HMR_1193_REV [cytosol] -> 5-oxo-(6E)-12-epi-LTB4 [cytosol] + H+ [cytosol] + NADPH [cytosol] | several | - | CYP2A6 | -
HMR_1194_REVNo1: (reversible) (No1) | 2.26943e-06 prot_Q9HB55 [extracellular] + pmet_HMR_1194_REV [mitochondria] -> 5-oxo-(6E)-12-epi-LTB4 [mitochondria] + H+ [mitochondria] + NADPH [mitochondria] | several | - | CYP3A43 | -
HMR_1194_REVNo2: (reversible) (No2) | 2.26943e-06 prot_P10635 [extracellular] + pmet_HMR_1194_REV [mitochondria] -> 5-oxo-(6E)-12-epi-LTB4 [mitochondria] + H+ [mitochondria] + NADPH [mitochondria] | several | - | CYP2D6 | -
HMR_1194_REVNo3: (reversible) (No3) | 2.26943e-06 prot_P20815 [extracellular] + pmet_HMR_1194_REV [mitochondria] -> 5-oxo-(6E)-12-epi-LTB4 [mitochondria] + H+ [mitochondria] + NADPH [mitochondria] | several | - | CYP3A5 | -
HMR_1194_REVNo4: (reversible) (No4) | 2.26943e-06 prot_P33260 [extracellular] + pmet_HMR_1194_REV [mitochondria] -> 5-oxo-(6E)-12-epi-LTB4 [mitochondria] + H+ [mitochondria] + NADPH [mitochondria] | several | - | CYP2C18 | -
HMR_1194_REVNo5: (reversible) (No5) | 6.56685e-06 prot_P05181 [extracellular] + pmet_HMR_1194_REV [mitochondria] -> 5-oxo-(6E)-12-epi-LTB4 [mitochondria] + H+ [mitochondria] + NADPH [mitochondria] | several | - | CYP2E1 | -
HMR_1194_REVNo6: (reversible) (No6) | 2.26943e-06 prot_P51589 [extracellular] + pmet_HMR_1194_REV [mitochondria] -> 5-oxo-(6E)-12-epi-LTB4 [mitochondria] + H+ [mitochondria] + NADPH [mitochondria] | several | - | CYP2J2 | -
HMR_1194_REVNo7: (reversible) (No7) | 5.31632e-06 prot_P11511 [extracellular] + pmet_HMR_1194_REV [mitochondria] -> 5-oxo-(6E)-12-epi-LTB4 [mitochondria] + H+ [mitochondria] + NADPH [mitochondria] | several | - | CYP19A1 | -
HMR_1194_REVNo8: (reversible) (No8) | 2.26943e-06 prot_Q16678 [extracellular] + pmet_HMR_1194_REV [mitochondria] -> 5-oxo-(6E)-12-epi-LTB4 [mitochondria] + H+ [mitochondria] + NADPH [mitochondria] | several | - | CYP1B1 | -
HMR_1194_REVNo9: (reversible) (No9) | 6.56685e-06 prot_P11712 [extracellular] + pmet_HMR_1194_REV [mitochondria] -> 5-oxo-(6E)-12-epi-LTB4 [mitochondria] + H+ [mitochondria] + NADPH [mitochondria] | several | - | CYP2C9 | -
HMR_1194_REVNo10: (reversible) (No10) | 2.26943e-06 prot_P10632 [extracellular] + pmet_HMR_1194_REV [mitochondria] -> 5-oxo-(6E)-12-epi-LTB4 [mitochondria] + H+ [mitochondria] + NADPH [mitochondria] | several | - | CYP2C8 | -
HMR_1194_REVNo11: (reversible) (No11) | 2.26943e-06 prot_P04798 [extracellular] + pmet_HMR_1194_REV [mitochondria] -> 5-oxo-(6E)-12-epi-LTB4 [mitochondria] + H+ [mitochondria] + NADPH [mitochondria] | several | - | CYP1A1 | -
HMR_1194_REVNo12: (reversible) (No12) | 2.26943e-06 prot_P05177 [extracellular] + pmet_HMR_1194_REV [mitochondria] -> 5-oxo-(6E)-12-epi-LTB4 [mitochondria] + H+ [mitochondria] + NADPH [mitochondria] | several | - | CYP1A2 | -
HMR_1194_REVNo13: (reversible) (No13) | 2.26943e-06 prot_P13584 [extracellular] + pmet_HMR_1194_REV [mitochondria] -> 5-oxo-(6E)-12-epi-LTB4 [mitochondria] + H+ [mitochondria] + NADPH [mitochondria] | several | - | CYP4B1 | -
HMR_1194_REVNo14: (reversible) (No14) | 2.26943e-06 prot_Q7Z449 [extracellular] + pmet_HMR_1194_REV [mitochondria] -> 5-oxo-(6E)-12-epi-LTB4 [mitochondria] + H+ [mitochondria] + NADPH [mitochondria] | several | - | CYP2U1 | -
HMR_1194_REVNo15: (reversible) (No15) | 6.56685e-06 prot_P08684 [extracellular] + pmet_HMR_1194_REV [mitochondria] -> 5-oxo-(6E)-12-epi-LTB4 [mitochondria] + H+ [mitochondria] + NADPH [mitochondria] | several | - | CYP3A4 | -
HMR_1194_REVNo16: (reversible) (No16) | 2.26943e-06 prot_P24462 [extracellular] + pmet_HMR_1194_REV [mitochondria] -> 5-oxo-(6E)-12-epi-LTB4 [mitochondria] + H+ [mitochondria] + NADPH [mitochondria] | several | - | CYP3A7 | -
HMR_1194_REVNo17: (reversible) (No17) | 2.26943e-06 prot_Q96SQ9 [extracellular] + pmet_HMR_1194_REV [mitochondria] -> 5-oxo-(6E)-12-epi-LTB4 [mitochondria] + H+ [mitochondria] + NADPH [mitochondria] | several | - | CYP2S1 | -
HMR_1194_REVNo18: (reversible) (No18) | 6.56685e-06 prot_Q9HBI6 [extracellular] + pmet_HMR_1194_REV [mitochondria] -> 5-oxo-(6E)-12-epi-LTB4 [mitochondria] + H+ [mitochondria] + NADPH [mitochondria] | several | - | CYP4F11 | -
HMR_1194_REVNo19: (reversible) (No19) | 2.26943e-06 prot_Q86W10 [extracellular] + pmet_HMR_1194_REV [mitochondria] -> 5-oxo-(6E)-12-epi-LTB4 [mitochondria] + H+ [mitochondria] + NADPH [mitochondria] | several | - | CYP4Z1 | -
HMR_1194_REVNo20: (reversible) (No20) | 2.26943e-06 prot_Q9HCS2 [extracellular] + pmet_HMR_1194_REV [mitochondria] -> 5-oxo-(6E)-12-epi-LTB4 [mitochondria] + H+ [mitochondria] + NADPH [mitochondria] | several | - | CYP4F12 | -
HMR_1194_REVNo21: (reversible) (No21) | 2.26943e-06 prot_Q8N118 [extracellular] + pmet_HMR_1194_REV [mitochondria] -> 5-oxo-(6E)-12-epi-LTB4 [mitochondria] + H+ [mitochondria] + NADPH [mitochondria] | several | - | CYP4X1 | -
HMR_1194_REVNo22: (reversible) (No22) | 2.26943e-06 prot_P98187 [extracellular] + pmet_HMR_1194_REV [mitochondria] -> 5-oxo-(6E)-12-epi-LTB4 [mitochondria] + H+ [mitochondria] + NADPH [mitochondria] | several | - | CYP4F8 | -
HMR_1194_REVNo23: (reversible) (No23) | 6.56685e-06 prot_P20813 [extracellular] + pmet_HMR_1194_REV [mitochondria] -> 5-oxo-(6E)-12-epi-LTB4 [mitochondria] + H+ [mitochondria] + NADPH [mitochondria] | several | - | CYP2B6 | -
HMR_1194_REVNo24: (reversible) (No24) | 2.26943e-06 prot_P24903 [extracellular] + pmet_HMR_1194_REV [mitochondria] -> 5-oxo-(6E)-12-epi-LTB4 [mitochondria] + H+ [mitochondria] + NADPH [mitochondria] | several | - | CYP2F1 | -
HMR_1194_REVNo25: (reversible) (No25) | 2.26943e-06 prot_Q16696 [extracellular] + pmet_HMR_1194_REV [mitochondria] -> 5-oxo-(6E)-12-epi-LTB4 [mitochondria] + H+ [mitochondria] + NADPH [mitochondria] | several | - | CYP2A13 | -
HMR_1194_REVNo26: (reversible) (No26) | 2.26943e-06 prot_P20853 [extracellular] + pmet_HMR_1194_REV [mitochondria] -> 5-oxo-(6E)-12-epi-LTB4 [mitochondria] + H+ [mitochondria] + NADPH [mitochondria] | several | - | CYP2A7 | -
HMR_1194_REVNo27: (reversible) (No27) | 6.56685e-06 prot_P11509 [extracellular] + pmet_HMR_1194_REV [mitochondria] -> 5-oxo-(6E)-12-epi-LTB4 [mitochondria] + H+ [mitochondria] + NADPH [mitochondria] | several | - | CYP2A6 | -
HMR_1195_REVNo1: (reversible) (No1) | 2.26943e-06 prot_Q9HB55 [extracellular] + pmet_HMR_1195_REV [endoplasmic reticulum] -> 5-oxo-(6E)-12-epi-LTB4 [endoplasmic reticulum] + H+ [endoplasmic reticulum] + NADPH [endoplasmic reticulum] | several | - | CYP3A43 | -
HMR_1195_REVNo2: (reversible) (No2) | 2.26943e-06 prot_P10635 [extracellular] + pmet_HMR_1195_REV [endoplasmic reticulum] -> 5-oxo-(6E)-12-epi-LTB4 [endoplasmic reticulum] + H+ [endoplasmic reticulum] + NADPH [endoplasmic reticulum] | several | - | CYP2D6 | -
HMR_1195_REVNo3: (reversible) (No3) | 2.26943e-06 prot_P20815 [extracellular] + pmet_HMR_1195_REV [endoplasmic reticulum] -> 5-oxo-(6E)-12-epi-LTB4 [endoplasmic reticulum] + H+ [endoplasmic reticulum] + NADPH [endoplasmic reticulum] | several | - | CYP3A5 | -
HMR_1195_REVNo4: (reversible) (No4) | 2.26943e-06 prot_P33260 [extracellular] + pmet_HMR_1195_REV [endoplasmic reticulum] -> 5-oxo-(6E)-12-epi-LTB4 [endoplasmic reticulum] + H+ [endoplasmic reticulum] + NADPH [endoplasmic reticulum] | several | - | CYP2C18 | -
HMR_1195_REVNo5: (reversible) (No5) | 6.56685e-06 prot_P05181 [extracellular] + pmet_HMR_1195_REV [endoplasmic reticulum] -> 5-oxo-(6E)-12-epi-LTB4 [endoplasmic reticulum] + H+ [endoplasmic reticulum] + NADPH [endoplasmic reticulum] | several | - | CYP2E1 | -
HMR_1195_REVNo6: (reversible) (No6) | 2.26943e-06 prot_P51589 [extracellular] + pmet_HMR_1195_REV [endoplasmic reticulum] -> 5-oxo-(6E)-12-epi-LTB4 [endoplasmic reticulum] + H+ [endoplasmic reticulum] + NADPH [endoplasmic reticulum] | several | - | CYP2J2 | -
HMR_1195_REVNo7: (reversible) (No7) | 5.31632e-06 prot_P11511 [extracellular] + pmet_HMR_1195_REV [endoplasmic reticulum] -> 5-oxo-(6E)-12-epi-LTB4 [endoplasmic reticulum] + H+ [endoplasmic reticulum] + NADPH [endoplasmic reticulum] | several | - | CYP19A1 | -
HMR_1195_REVNo8: (reversible) (No8) | 2.26943e-06 prot_Q16678 [extracellular] + pmet_HMR_1195_REV [endoplasmic reticulum] -> 5-oxo-(6E)-12-epi-LTB4 [endoplasmic reticulum] + H+ [endoplasmic reticulum] + NADPH [endoplasmic reticulum] | several | - | CYP1B1 | -
HMR_1195_REVNo9: (reversible) (No9) | 6.56685e-06 prot_P11712 [extracellular] + pmet_HMR_1195_REV [endoplasmic reticulum] -> 5-oxo-(6E)-12-epi-LTB4 [endoplasmic reticulum] + H+ [endoplasmic reticulum] + NADPH [endoplasmic reticulum] | several | - | CYP2C9 | -
HMR_1195_REVNo10: (reversible) (No10) | 2.26943e-06 prot_P10632 [extracellular] + pmet_HMR_1195_REV [endoplasmic reticulum] -> 5-oxo-(6E)-12-epi-LTB4 [endoplasmic reticulum] + H+ [endoplasmic reticulum] + NADPH [endoplasmic reticulum] | several | - | CYP2C8 | -
HMR_1195_REVNo11: (reversible) (No11) | 2.26943e-06 prot_P04798 [extracellular] + pmet_HMR_1195_REV [endoplasmic reticulum] -> 5-oxo-(6E)-12-epi-LTB4 [endoplasmic reticulum] + H+ [endoplasmic reticulum] + NADPH [endoplasmic reticulum] | several | - | CYP1A1 | -
HMR_1195_REVNo12: (reversible) (No12) | 2.26943e-06 prot_P05177 [extracellular] + pmet_HMR_1195_REV [endoplasmic reticulum] -> 5-oxo-(6E)-12-epi-LTB4 [endoplasmic reticulum] + H+ [endoplasmic reticulum] + NADPH [endoplasmic reticulum] | several | - | CYP1A2 | -
HMR_1195_REVNo13: (reversible) (No13) | 2.26943e-06 prot_P13584 [extracellular] + pmet_HMR_1195_REV [endoplasmic reticulum] -> 5-oxo-(6E)-12-epi-LTB4 [endoplasmic reticulum] + H+ [endoplasmic reticulum] + NADPH [endoplasmic reticulum] | several | - | CYP4B1 | -
HMR_1195_REVNo14: (reversible) (No14) | 2.26943e-06 prot_Q7Z449 [extracellular] + pmet_HMR_1195_REV [endoplasmic reticulum] -> 5-oxo-(6E)-12-epi-LTB4 [endoplasmic reticulum] + H+ [endoplasmic reticulum] + NADPH [endoplasmic reticulum] | several | - | CYP2U1 | -
HMR_1195_REVNo15: (reversible) (No15) | 6.56685e-06 prot_P08684 [extracellular] + pmet_HMR_1195_REV [endoplasmic reticulum] -> 5-oxo-(6E)-12-epi-LTB4 [endoplasmic reticulum] + H+ [endoplasmic reticulum] + NADPH [endoplasmic reticulum] | several | - | CYP3A4 | -
HMR_1195_REVNo16: (reversible) (No16) | 2.26943e-06 prot_P24462 [extracellular] + pmet_HMR_1195_REV [endoplasmic reticulum] -> 5-oxo-(6E)-12-epi-LTB4 [endoplasmic reticulum] + H+ [endoplasmic reticulum] + NADPH [endoplasmic reticulum] | several | - | CYP3A7 | -
HMR_1195_REVNo17: (reversible) (No17) | 2.26943e-06 prot_Q96SQ9 [extracellular] + pmet_HMR_1195_REV [endoplasmic reticulum] -> 5-oxo-(6E)-12-epi-LTB4 [endoplasmic reticulum] + H+ [endoplasmic reticulum] + NADPH [endoplasmic reticulum] | several | - | CYP2S1 | -
HMR_1195_REVNo18: (reversible) (No18) | 6.56685e-06 prot_Q9HBI6 [extracellular] + pmet_HMR_1195_REV [endoplasmic reticulum] -> 5-oxo-(6E)-12-epi-LTB4 [endoplasmic reticulum] + H+ [endoplasmic reticulum] + NADPH [endoplasmic reticulum] | several | - | CYP4F11 | -
HMR_1195_REVNo19: (reversible) (No19) | 2.26943e-06 prot_Q86W10 [extracellular] + pmet_HMR_1195_REV [endoplasmic reticulum] -> 5-oxo-(6E)-12-epi-LTB4 [endoplasmic reticulum] + H+ [endoplasmic reticulum] + NADPH [endoplasmic reticulum] | several | - | CYP4Z1 | -
HMR_1195_REVNo20: (reversible) (No20) | 2.26943e-06 prot_Q9HCS2 [extracellular] + pmet_HMR_1195_REV [endoplasmic reticulum] -> 5-oxo-(6E)-12-epi-LTB4 [endoplasmic reticulum] + H+ [endoplasmic reticulum] + NADPH [endoplasmic reticulum] | several | - | CYP4F12 | -
HMR_1195_REVNo21: (reversible) (No21) | 2.26943e-06 prot_Q8N118 [extracellular] + pmet_HMR_1195_REV [endoplasmic reticulum] -> 5-oxo-(6E)-12-epi-LTB4 [endoplasmic reticulum] + H+ [endoplasmic reticulum] + NADPH [endoplasmic reticulum] | several | - | CYP4X1 | -
HMR_1195_REVNo22: (reversible) (No22) | 2.26943e-06 prot_P98187 [extracellular] + pmet_HMR_1195_REV [endoplasmic reticulum] -> 5-oxo-(6E)-12-epi-LTB4 [endoplasmic reticulum] + H+ [endoplasmic reticulum] + NADPH [endoplasmic reticulum] | several | - | CYP4F8 | -
HMR_1195_REVNo23: (reversible) (No23) | 6.56685e-06 prot_P20813 [extracellular] + pmet_HMR_1195_REV [endoplasmic reticulum] -> 5-oxo-(6E)-12-epi-LTB4 [endoplasmic reticulum] + H+ [endoplasmic reticulum] + NADPH [endoplasmic reticulum] | several | - | CYP2B6 | -
HMR_1195_REVNo24: (reversible) (No24) | 2.26943e-06 prot_P24903 [extracellular] + pmet_HMR_1195_REV [endoplasmic reticulum] -> 5-oxo-(6E)-12-epi-LTB4 [endoplasmic reticulum] + H+ [endoplasmic reticulum] + NADPH [endoplasmic reticulum] | several | - | CYP2F1 | -
HMR_1195_REVNo25: (reversible) (No25) | 2.26943e-06 prot_Q16696 [extracellular] + pmet_HMR_1195_REV [endoplasmic reticulum] -> 5-oxo-(6E)-12-epi-LTB4 [endoplasmic reticulum] + H+ [endoplasmic reticulum] + NADPH [endoplasmic reticulum] | several | - | CYP2A13 | -
HMR_1195_REVNo26: (reversible) (No26) | 2.26943e-06 prot_P20853 [extracellular] + pmet_HMR_1195_REV [endoplasmic reticulum] -> 5-oxo-(6E)-12-epi-LTB4 [endoplasmic reticulum] + H+ [endoplasmic reticulum] + NADPH [endoplasmic reticulum] | several | - | CYP2A7 | -
HMR_1195_REVNo27: (reversible) (No27) | 6.56685e-06 prot_P11509 [extracellular] + pmet_HMR_1195_REV [endoplasmic reticulum] -> 5-oxo-(6E)-12-epi-LTB4 [endoplasmic reticulum] + H+ [endoplasmic reticulum] + NADPH [endoplasmic reticulum] | several | - | CYP2A6 | -
HMR_1196_REVNo1: (reversible) (No1) | 2.26943e-06 prot_Q9HB55 [extracellular] + pmet_HMR_1196_REV [peroxisome] -> 5-oxo-(6E)-12-epi-LTB4 [peroxisome] + H+ [peroxisome] + NADPH [peroxisome] | several | - | CYP3A43 | -
HMR_1196_REVNo2: (reversible) (No2) | 2.26943e-06 prot_P10635 [extracellular] + pmet_HMR_1196_REV [peroxisome] -> 5-oxo-(6E)-12-epi-LTB4 [peroxisome] + H+ [peroxisome] + NADPH [peroxisome] | several | - | CYP2D6 | -
HMR_1196_REVNo3: (reversible) (No3) | 2.26943e-06 prot_P20815 [extracellular] + pmet_HMR_1196_REV [peroxisome] -> 5-oxo-(6E)-12-epi-LTB4 [peroxisome] + H+ [peroxisome] + NADPH [peroxisome] | several | - | CYP3A5 | -
HMR_1196_REVNo4: (reversible) (No4) | 2.26943e-06 prot_P33260 [extracellular] + pmet_HMR_1196_REV [peroxisome] -> 5-oxo-(6E)-12-epi-LTB4 [peroxisome] + H+ [peroxisome] + NADPH [peroxisome] | several | - | CYP2C18 | -
HMR_1196_REVNo5: (reversible) (No5) | 6.56685e-06 prot_P05181 [extracellular] + pmet_HMR_1196_REV [peroxisome] -> 5-oxo-(6E)-12-epi-LTB4 [peroxisome] + H+ [peroxisome] + NADPH [peroxisome] | several | - | CYP2E1 | -
HMR_1196_REVNo6: (reversible) (No6) | 2.26943e-06 prot_P51589 [extracellular] + pmet_HMR_1196_REV [peroxisome] -> 5-oxo-(6E)-12-epi-LTB4 [peroxisome] + H+ [peroxisome] + NADPH [peroxisome] | several | - | CYP2J2 | -
HMR_1196_REVNo7: (reversible) (No7) | 5.31632e-06 prot_P11511 [extracellular] + pmet_HMR_1196_REV [peroxisome] -> 5-oxo-(6E)-12-epi-LTB4 [peroxisome] + H+ [peroxisome] + NADPH [peroxisome] | several | - | CYP19A1 | -
HMR_1196_REVNo8: (reversible) (No8) | 2.26943e-06 prot_Q16678 [extracellular] + pmet_HMR_1196_REV [peroxisome] -> 5-oxo-(6E)-12-epi-LTB4 [peroxisome] + H+ [peroxisome] + NADPH [peroxisome] | several | - | CYP1B1 | -
HMR_1196_REVNo9: (reversible) (No9) | 6.56685e-06 prot_P11712 [extracellular] + pmet_HMR_1196_REV [peroxisome] -> 5-oxo-(6E)-12-epi-LTB4 [peroxisome] + H+ [peroxisome] + NADPH [peroxisome] | several | - | CYP2C9 | -
HMR_1196_REVNo10: (reversible) (No10) | 2.26943e-06 prot_P10632 [extracellular] + pmet_HMR_1196_REV [peroxisome] -> 5-oxo-(6E)-12-epi-LTB4 [peroxisome] + H+ [peroxisome] + NADPH [peroxisome] | several | - | CYP2C8 | -
HMR_1196_REVNo11: (reversible) (No11) | 2.26943e-06 prot_P04798 [extracellular] + pmet_HMR_1196_REV [peroxisome] -> 5-oxo-(6E)-12-epi-LTB4 [peroxisome] + H+ [peroxisome] + NADPH [peroxisome] | several | - | CYP1A1 | -
HMR_1196_REVNo12: (reversible) (No12) | 2.26943e-06 prot_P05177 [extracellular] + pmet_HMR_1196_REV [peroxisome] -> 5-oxo-(6E)-12-epi-LTB4 [peroxisome] + H+ [peroxisome] + NADPH [peroxisome] | several | - | CYP1A2 | -
HMR_1196_REVNo13: (reversible) (No13) | 2.26943e-06 prot_P13584 [extracellular] + pmet_HMR_1196_REV [peroxisome] -> 5-oxo-(6E)-12-epi-LTB4 [peroxisome] + H+ [peroxisome] + NADPH [peroxisome] | several | - | CYP4B1 | -
HMR_1196_REVNo14: (reversible) (No14) | 2.26943e-06 prot_Q7Z449 [extracellular] + pmet_HMR_1196_REV [peroxisome] -> 5-oxo-(6E)-12-epi-LTB4 [peroxisome] + H+ [peroxisome] + NADPH [peroxisome] | several | - | CYP2U1 | -
HMR_1196_REVNo15: (reversible) (No15) | 6.56685e-06 prot_P08684 [extracellular] + pmet_HMR_1196_REV [peroxisome] -> 5-oxo-(6E)-12-epi-LTB4 [peroxisome] + H+ [peroxisome] + NADPH [peroxisome] | several | - | CYP3A4 | -
HMR_1196_REVNo16: (reversible) (No16) | 2.26943e-06 prot_P24462 [extracellular] + pmet_HMR_1196_REV [peroxisome] -> 5-oxo-(6E)-12-epi-LTB4 [peroxisome] + H+ [peroxisome] + NADPH [peroxisome] | several | - | CYP3A7 | -
HMR_1196_REVNo17: (reversible) (No17) | 2.26943e-06 prot_Q96SQ9 [extracellular] + pmet_HMR_1196_REV [peroxisome] -> 5-oxo-(6E)-12-epi-LTB4 [peroxisome] + H+ [peroxisome] + NADPH [peroxisome] | several | - | CYP2S1 | -
HMR_1196_REVNo18: (reversible) (No18) | 6.56685e-06 prot_Q9HBI6 [extracellular] + pmet_HMR_1196_REV [peroxisome] -> 5-oxo-(6E)-12-epi-LTB4 [peroxisome] + H+ [peroxisome] + NADPH [peroxisome] | several | - | CYP4F11 | -
HMR_1196_REVNo19: (reversible) (No19) | 2.26943e-06 prot_Q86W10 [extracellular] + pmet_HMR_1196_REV [peroxisome] -> 5-oxo-(6E)-12-epi-LTB4 [peroxisome] + H+ [peroxisome] + NADPH [peroxisome] | several | - | CYP4Z1 | -
HMR_1196_REVNo20: (reversible) (No20) | 2.26943e-06 prot_Q9HCS2 [extracellular] + pmet_HMR_1196_REV [peroxisome] -> 5-oxo-(6E)-12-epi-LTB4 [peroxisome] + H+ [peroxisome] + NADPH [peroxisome] | several | - | CYP4F12 | -
HMR_1196_REVNo21: (reversible) (No21) | 2.26943e-06 prot_Q8N118 [extracellular] + pmet_HMR_1196_REV [peroxisome] -> 5-oxo-(6E)-12-epi-LTB4 [peroxisome] + H+ [peroxisome] + NADPH [peroxisome] | several | - | CYP4X1 | -
HMR_1196_REVNo22: (reversible) (No22) | 2.26943e-06 prot_P98187 [extracellular] + pmet_HMR_1196_REV [peroxisome] -> 5-oxo-(6E)-12-epi-LTB4 [peroxisome] + H+ [peroxisome] + NADPH [peroxisome] | several | - | CYP4F8 | -
HMR_1196_REVNo23: (reversible) (No23) | 6.56685e-06 prot_P20813 [extracellular] + pmet_HMR_1196_REV [peroxisome] -> 5-oxo-(6E)-12-epi-LTB4 [peroxisome] + H+ [peroxisome] + NADPH [peroxisome] | several | - | CYP2B6 | -
HMR_1196_REVNo24: (reversible) (No24) | 2.26943e-06 prot_P24903 [extracellular] + pmet_HMR_1196_REV [peroxisome] -> 5-oxo-(6E)-12-epi-LTB4 [peroxisome] + H+ [peroxisome] + NADPH [peroxisome] | several | - | CYP2F1 | -
HMR_1196_REVNo25: (reversible) (No25) | 2.26943e-06 prot_Q16696 [extracellular] + pmet_HMR_1196_REV [peroxisome] -> 5-oxo-(6E)-12-epi-LTB4 [peroxisome] + H+ [peroxisome] + NADPH [peroxisome] | several | - | CYP2A13 | -
HMR_1196_REVNo26: (reversible) (No26) | 2.26943e-06 prot_P20853 [extracellular] + pmet_HMR_1196_REV [peroxisome] -> 5-oxo-(6E)-12-epi-LTB4 [peroxisome] + H+ [peroxisome] + NADPH [peroxisome] | several | - | CYP2A7 | -
HMR_1196_REVNo27: (reversible) (No27) | 6.56685e-06 prot_P11509 [extracellular] + pmet_HMR_1196_REV [peroxisome] -> 5-oxo-(6E)-12-epi-LTB4 [peroxisome] + H+ [peroxisome] + NADPH [peroxisome] | several | - | CYP2A6 | -
HMR_1200_REVNo1: (reversible) (No1) | 0.00957854 prot_O60488 [extracellular] + pmet_HMR_1200_REV [cytosol] -> 5-oxo-12(S)-hydroxy-eicosa-(8E,10E,14Z)-trienoyl-CoA [cytosol] + AMP [cytosol] + PPi [cytosol] | several | - | ACSL4 | -
HMR_1200_REVNo2: (reversible) (No2) | 0.00957854 prot_Q96GR2 [extracellular] + pmet_HMR_1200_REV [cytosol] -> 5-oxo-12(S)-hydroxy-eicosa-(8E,10E,14Z)-trienoyl-CoA [cytosol] + AMP [cytosol] + PPi [cytosol] | several | - | ACSBG1 | -
HMR_1200_REVNo3: (reversible) (No3) | 0.00957854 prot_O95573 [extracellular] + pmet_HMR_1200_REV [cytosol] -> 5-oxo-12(S)-hydroxy-eicosa-(8E,10E,14Z)-trienoyl-CoA [cytosol] + AMP [cytosol] + PPi [cytosol] | several | - | ACSL3 | -
HMR_1200_REVNo4: (reversible) (No4) | 0.00957854 prot_Q5FVE4 [extracellular] + pmet_HMR_1200_REV [cytosol] -> 5-oxo-12(S)-hydroxy-eicosa-(8E,10E,14Z)-trienoyl-CoA [cytosol] + AMP [cytosol] + PPi [cytosol] | several | - | ACSBG2 | -
HMR_1200_REVNo5: (reversible) (No5) | 0.00957854 prot_O14975 [extracellular] + pmet_HMR_1200_REV [cytosol] -> 5-oxo-12(S)-hydroxy-eicosa-(8E,10E,14Z)-trienoyl-CoA [cytosol] + AMP [cytosol] + PPi [cytosol] | several | - | SLC27A2 | -
HMR_1200_REVNo6: (reversible) (No6) | 0.00957854 prot_P33121 [extracellular] + pmet_HMR_1200_REV [cytosol] -> 5-oxo-12(S)-hydroxy-eicosa-(8E,10E,14Z)-trienoyl-CoA [cytosol] + AMP [cytosol] + PPi [cytosol] | several | - | ACSL1 | -
HMR_1200_REVNo7: (reversible) (No7) | 0.00957854 prot_Q9UKU0 [extracellular] + pmet_HMR_1200_REV [cytosol] -> 5-oxo-12(S)-hydroxy-eicosa-(8E,10E,14Z)-trienoyl-CoA [cytosol] + AMP [cytosol] + PPi [cytosol] | several | - | ACSL6 | -
HMR_1200_REVNo8: (reversible) (No8) | 0.00957854 prot_Q9ULC5 [extracellular] + pmet_HMR_1200_REV [cytosol] -> 5-oxo-12(S)-hydroxy-eicosa-(8E,10E,14Z)-trienoyl-CoA [cytosol] + AMP [cytosol] + PPi [cytosol] | several | - | ACSL5 | -
HMR_1201_REVNo1: (reversible) (No1) | 0.00957854 prot_O60488 [extracellular] + pmet_HMR_1201_REV [mitochondria] -> 5-oxo-12(S)-hydroxy-eicosa-(8E,10E,14Z)-trienoyl-CoA [mitochondria] + AMP [mitochondria] + PPi [mitochondria] | several | - | ACSL4 | -
HMR_1201_REVNo2: (reversible) (No2) | 0.00957854 prot_Q96GR2 [extracellular] + pmet_HMR_1201_REV [mitochondria] -> 5-oxo-12(S)-hydroxy-eicosa-(8E,10E,14Z)-trienoyl-CoA [mitochondria] + AMP [mitochondria] + PPi [mitochondria] | several | - | ACSBG1 | -
HMR_1201_REVNo3: (reversible) (No3) | 0.00957854 prot_O95573 [extracellular] + pmet_HMR_1201_REV [mitochondria] -> 5-oxo-12(S)-hydroxy-eicosa-(8E,10E,14Z)-trienoyl-CoA [mitochondria] + AMP [mitochondria] + PPi [mitochondria] | several | - | ACSL3 | -
HMR_1201_REVNo4: (reversible) (No4) | 0.00957854 prot_Q5FVE4 [extracellular] + pmet_HMR_1201_REV [mitochondria] -> 5-oxo-12(S)-hydroxy-eicosa-(8E,10E,14Z)-trienoyl-CoA [mitochondria] + AMP [mitochondria] + PPi [mitochondria] | several | - | ACSBG2 | -
HMR_1201_REVNo5: (reversible) (No5) | 0.00957854 prot_O14975 [extracellular] + pmet_HMR_1201_REV [mitochondria] -> 5-oxo-12(S)-hydroxy-eicosa-(8E,10E,14Z)-trienoyl-CoA [mitochondria] + AMP [mitochondria] + PPi [mitochondria] | several | - | SLC27A2 | -
HMR_1201_REVNo6: (reversible) (No6) | 0.00957854 prot_P33121 [extracellular] + pmet_HMR_1201_REV [mitochondria] -> 5-oxo-12(S)-hydroxy-eicosa-(8E,10E,14Z)-trienoyl-CoA [mitochondria] + AMP [mitochondria] + PPi [mitochondria] | several | - | ACSL1 | -
HMR_1201_REVNo7: (reversible) (No7) | 0.00957854 prot_Q9UKU0 [extracellular] + pmet_HMR_1201_REV [mitochondria] -> 5-oxo-12(S)-hydroxy-eicosa-(8E,10E,14Z)-trienoyl-CoA [mitochondria] + AMP [mitochondria] + PPi [mitochondria] | several | - | ACSL6 | -
HMR_1201_REVNo8: (reversible) (No8) | 0.00957854 prot_Q9ULC5 [extracellular] + pmet_HMR_1201_REV [mitochondria] -> 5-oxo-12(S)-hydroxy-eicosa-(8E,10E,14Z)-trienoyl-CoA [mitochondria] + AMP [mitochondria] + PPi [mitochondria] | several | - | ACSL5 | -
HMR_1202_REVNo1: (reversible) (No1) | 0.00957854 prot_O60488 [extracellular] + pmet_HMR_1202_REV [endoplasmic reticulum] -> 5-oxo-12(S)-hydroxy-eicosa-(8E,10E,14Z)-trienoyl-CoA [endoplasmic reticulum] + AMP [endoplasmic reticulum] + PPi [endoplasmic reticulum] | several | - | ACSL4 | -
HMR_1202_REVNo2: (reversible) (No2) | 0.00957854 prot_Q96GR2 [extracellular] + pmet_HMR_1202_REV [endoplasmic reticulum] -> 5-oxo-12(S)-hydroxy-eicosa-(8E,10E,14Z)-trienoyl-CoA [endoplasmic reticulum] + AMP [endoplasmic reticulum] + PPi [endoplasmic reticulum] | several | - | ACSBG1 | -
HMR_1202_REVNo3: (reversible) (No3) | 0.00957854 prot_O95573 [extracellular] + pmet_HMR_1202_REV [endoplasmic reticulum] -> 5-oxo-12(S)-hydroxy-eicosa-(8E,10E,14Z)-trienoyl-CoA [endoplasmic reticulum] + AMP [endoplasmic reticulum] + PPi [endoplasmic reticulum] | several | - | ACSL3 | -
HMR_1202_REVNo4: (reversible) (No4) | 0.00957854 prot_Q5FVE4 [extracellular] + pmet_HMR_1202_REV [endoplasmic reticulum] -> 5-oxo-12(S)-hydroxy-eicosa-(8E,10E,14Z)-trienoyl-CoA [endoplasmic reticulum] + AMP [endoplasmic reticulum] + PPi [endoplasmic reticulum] | several | - | ACSBG2 | -
HMR_1202_REVNo5: (reversible) (No5) | 0.00957854 prot_O14975 [extracellular] + pmet_HMR_1202_REV [endoplasmic reticulum] -> 5-oxo-12(S)-hydroxy-eicosa-(8E,10E,14Z)-trienoyl-CoA [endoplasmic reticulum] + AMP [endoplasmic reticulum] + PPi [endoplasmic reticulum] | several | - | SLC27A2 | -
HMR_1202_REVNo6: (reversible) (No6) | 0.00957854 prot_P33121 [extracellular] + pmet_HMR_1202_REV [endoplasmic reticulum] -> 5-oxo-12(S)-hydroxy-eicosa-(8E,10E,14Z)-trienoyl-CoA [endoplasmic reticulum] + AMP [endoplasmic reticulum] + PPi [endoplasmic reticulum] | several | - | ACSL1 | -
HMR_1202_REVNo7: (reversible) (No7) | 0.00957854 prot_Q9UKU0 [extracellular] + pmet_HMR_1202_REV [endoplasmic reticulum] -> 5-oxo-12(S)-hydroxy-eicosa-(8E,10E,14Z)-trienoyl-CoA [endoplasmic reticulum] + AMP [endoplasmic reticulum] + PPi [endoplasmic reticulum] | several | - | ACSL6 | -
HMR_1202_REVNo8: (reversible) (No8) | 0.00957854 prot_Q9ULC5 [extracellular] + pmet_HMR_1202_REV [endoplasmic reticulum] -> 5-oxo-12(S)-hydroxy-eicosa-(8E,10E,14Z)-trienoyl-CoA [endoplasmic reticulum] + AMP [endoplasmic reticulum] + PPi [endoplasmic reticulum] | several | - | ACSL5 | -
HMR_1203_REVNo1: (reversible) (No1) | 0.00957854 prot_O60488 [extracellular] + pmet_HMR_1203_REV [peroxisome] -> 5-oxo-12(S)-hydroxy-eicosa-(8E,10E,14Z)-trienoyl-CoA [peroxisome] + AMP [peroxisome] + PPi [peroxisome] | several | - | ACSL4 | -
HMR_1203_REVNo2: (reversible) (No2) | 0.00957854 prot_Q96GR2 [extracellular] + pmet_HMR_1203_REV [peroxisome] -> 5-oxo-12(S)-hydroxy-eicosa-(8E,10E,14Z)-trienoyl-CoA [peroxisome] + AMP [peroxisome] + PPi [peroxisome] | several | - | ACSBG1 | -
HMR_1203_REVNo3: (reversible) (No3) | 0.00957854 prot_O95573 [extracellular] + pmet_HMR_1203_REV [peroxisome] -> 5-oxo-12(S)-hydroxy-eicosa-(8E,10E,14Z)-trienoyl-CoA [peroxisome] + AMP [peroxisome] + PPi [peroxisome] | several | - | ACSL3 | -
HMR_1203_REVNo4: (reversible) (No4) | 0.00957854 prot_Q5FVE4 [extracellular] + pmet_HMR_1203_REV [peroxisome] -> 5-oxo-12(S)-hydroxy-eicosa-(8E,10E,14Z)-trienoyl-CoA [peroxisome] + AMP [peroxisome] + PPi [peroxisome] | several | - | ACSBG2 | -
HMR_1203_REVNo5: (reversible) (No5) | 0.00957854 prot_O14975 [extracellular] + pmet_HMR_1203_REV [peroxisome] -> 5-oxo-12(S)-hydroxy-eicosa-(8E,10E,14Z)-trienoyl-CoA [peroxisome] + AMP [peroxisome] + PPi [peroxisome] | several | - | SLC27A2 | -
HMR_1203_REVNo6: (reversible) (No6) | 0.00957854 prot_P33121 [extracellular] + pmet_HMR_1203_REV [peroxisome] -> 5-oxo-12(S)-hydroxy-eicosa-(8E,10E,14Z)-trienoyl-CoA [peroxisome] + AMP [peroxisome] + PPi [peroxisome] | several | - | ACSL1 | -
HMR_1203_REVNo7: (reversible) (No7) | 0.00957854 prot_Q9UKU0 [extracellular] + pmet_HMR_1203_REV [peroxisome] -> 5-oxo-12(S)-hydroxy-eicosa-(8E,10E,14Z)-trienoyl-CoA [peroxisome] + AMP [peroxisome] + PPi [peroxisome] | several | - | ACSL6 | -
HMR_1203_REVNo8: (reversible) (No8) | 0.00957854 prot_Q9ULC5 [extracellular] + pmet_HMR_1203_REV [peroxisome] -> 5-oxo-12(S)-hydroxy-eicosa-(8E,10E,14Z)-trienoyl-CoA [peroxisome] + AMP [peroxisome] + PPi [peroxisome] | several | - | ACSL5 | -
HMR_1248_REVNo1: (reversible) (No1) | 0.000231481 prot_O60488 [extracellular] + pmet_HMR_1248_REV [cytosol] -> 20-COOH-LTB4 [cytosol] + ATP [cytosol] + CoA [cytosol] | several | - | ACSL4 | -
HMR_1248_REVNo2: (reversible) (No2) | 0.000231481 prot_Q96GR2 [extracellular] + pmet_HMR_1248_REV [cytosol] -> 20-COOH-LTB4 [cytosol] + ATP [cytosol] + CoA [cytosol] | several | - | ACSBG1 | -
HMR_1248_REVNo3: (reversible) (No3) | 0.000231481 prot_O95573 [extracellular] + pmet_HMR_1248_REV [cytosol] -> 20-COOH-LTB4 [cytosol] + ATP [cytosol] + CoA [cytosol] | several | - | ACSL3 | -
HMR_1248_REVNo4: (reversible) (No4) | 0.000231481 prot_Q5FVE4 [extracellular] + pmet_HMR_1248_REV [cytosol] -> 20-COOH-LTB4 [cytosol] + ATP [cytosol] + CoA [cytosol] | several | - | ACSBG2 | -
HMR_1248_REVNo5: (reversible) (No5) | 0.000231481 prot_O14975 [extracellular] + pmet_HMR_1248_REV [cytosol] -> 20-COOH-LTB4 [cytosol] + ATP [cytosol] + CoA [cytosol] | several | - | SLC27A2 | -
HMR_1248_REVNo6: (reversible) (No6) | 0.000231481 prot_P33121 [extracellular] + pmet_HMR_1248_REV [cytosol] -> 20-COOH-LTB4 [cytosol] + ATP [cytosol] + CoA [cytosol] | several | - | ACSL1 | -
HMR_1248_REVNo7: (reversible) (No7) | 0.000231481 prot_Q9UKU0 [extracellular] + pmet_HMR_1248_REV [cytosol] -> 20-COOH-LTB4 [cytosol] + ATP [cytosol] + CoA [cytosol] | several | - | ACSL6 | -
HMR_1248_REVNo8: (reversible) (No8) | 0.000231481 prot_Q9ULC5 [extracellular] + pmet_HMR_1248_REV [cytosol] -> 20-COOH-LTB4 [cytosol] + ATP [cytosol] + CoA [cytosol] | several | - | ACSL5 | -
HMR_1249_REVNo1: (reversible) (No1) | 0.000231481 prot_O60488 [extracellular] + pmet_HMR_1249_REV [mitochondria] -> 20-COOH-LTB4 [mitochondria] + ATP [mitochondria] + CoA [mitochondria] | several | - | ACSL4 | -
HMR_1249_REVNo2: (reversible) (No2) | 0.000231481 prot_Q96GR2 [extracellular] + pmet_HMR_1249_REV [mitochondria] -> 20-COOH-LTB4 [mitochondria] + ATP [mitochondria] + CoA [mitochondria] | several | - | ACSBG1 | -
HMR_1249_REVNo3: (reversible) (No3) | 0.000231481 prot_O95573 [extracellular] + pmet_HMR_1249_REV [mitochondria] -> 20-COOH-LTB4 [mitochondria] + ATP [mitochondria] + CoA [mitochondria] | several | - | ACSL3 | -
HMR_1249_REVNo4: (reversible) (No4) | 0.000231481 prot_Q5FVE4 [extracellular] + pmet_HMR_1249_REV [mitochondria] -> 20-COOH-LTB4 [mitochondria] + ATP [mitochondria] + CoA [mitochondria] | several | - | ACSBG2 | -
HMR_1249_REVNo5: (reversible) (No5) | 0.000231481 prot_O14975 [extracellular] + pmet_HMR_1249_REV [mitochondria] -> 20-COOH-LTB4 [mitochondria] + ATP [mitochondria] + CoA [mitochondria] | several | - | SLC27A2 | -
HMR_1249_REVNo6: (reversible) (No6) | 0.000231481 prot_P33121 [extracellular] + pmet_HMR_1249_REV [mitochondria] -> 20-COOH-LTB4 [mitochondria] + ATP [mitochondria] + CoA [mitochondria] | several | - | ACSL1 | -
HMR_1249_REVNo7: (reversible) (No7) | 0.000231481 prot_Q9UKU0 [extracellular] + pmet_HMR_1249_REV [mitochondria] -> 20-COOH-LTB4 [mitochondria] + ATP [mitochondria] + CoA [mitochondria] | several | - | ACSL6 | -
HMR_1249_REVNo8: (reversible) (No8) | 0.000231481 prot_Q9ULC5 [extracellular] + pmet_HMR_1249_REV [mitochondria] -> 20-COOH-LTB4 [mitochondria] + ATP [mitochondria] + CoA [mitochondria] | several | - | ACSL5 | -
HMR_1250_REVNo1: (reversible) (No1) | 0.000231481 prot_O60488 [extracellular] + pmet_HMR_1250_REV [endoplasmic reticulum] -> 20-COOH-LTB4 [endoplasmic reticulum] + ATP [endoplasmic reticulum] + CoA [endoplasmic reticulum] | several | - | ACSL4 | -
HMR_1250_REVNo2: (reversible) (No2) | 0.000231481 prot_Q96GR2 [extracellular] + pmet_HMR_1250_REV [endoplasmic reticulum] -> 20-COOH-LTB4 [endoplasmic reticulum] + ATP [endoplasmic reticulum] + CoA [endoplasmic reticulum] | several | - | ACSBG1 | -
HMR_1250_REVNo3: (reversible) (No3) | 0.000231481 prot_O95573 [extracellular] + pmet_HMR_1250_REV [endoplasmic reticulum] -> 20-COOH-LTB4 [endoplasmic reticulum] + ATP [endoplasmic reticulum] + CoA [endoplasmic reticulum] | several | - | ACSL3 | -
HMR_1250_REVNo4: (reversible) (No4) | 0.000231481 prot_Q5FVE4 [extracellular] + pmet_HMR_1250_REV [endoplasmic reticulum] -> 20-COOH-LTB4 [endoplasmic reticulum] + ATP [endoplasmic reticulum] + CoA [endoplasmic reticulum] | several | - | ACSBG2 | -
HMR_1250_REVNo5: (reversible) (No5) | 0.000231481 prot_O14975 [extracellular] + pmet_HMR_1250_REV [endoplasmic reticulum] -> 20-COOH-LTB4 [endoplasmic reticulum] + ATP [endoplasmic reticulum] + CoA [endoplasmic reticulum] | several | - | SLC27A2 | -
HMR_1250_REVNo6: (reversible) (No6) | 0.000231481 prot_P33121 [extracellular] + pmet_HMR_1250_REV [endoplasmic reticulum] -> 20-COOH-LTB4 [endoplasmic reticulum] + ATP [endoplasmic reticulum] + CoA [endoplasmic reticulum] | several | - | ACSL1 | -
HMR_1250_REVNo7: (reversible) (No7) | 0.000231481 prot_Q9UKU0 [extracellular] + pmet_HMR_1250_REV [endoplasmic reticulum] -> 20-COOH-LTB4 [endoplasmic reticulum] + ATP [endoplasmic reticulum] + CoA [endoplasmic reticulum] | several | - | ACSL6 | -
HMR_1250_REVNo8: (reversible) (No8) | 0.000231481 prot_Q9ULC5 [extracellular] + pmet_HMR_1250_REV [endoplasmic reticulum] -> 20-COOH-LTB4 [endoplasmic reticulum] + ATP [endoplasmic reticulum] + CoA [endoplasmic reticulum] | several | - | ACSL5 | -
HMR_1251_REVNo1: (reversible) (No1) | 0.000231481 prot_O60488 [extracellular] + pmet_HMR_1251_REV [peroxisome] -> 20-COOH-LTB4 [peroxisome] + ATP [peroxisome] + CoA [peroxisome] | several | - | ACSL4 | -
HMR_1251_REVNo2: (reversible) (No2) | 0.000231481 prot_Q96GR2 [extracellular] + pmet_HMR_1251_REV [peroxisome] -> 20-COOH-LTB4 [peroxisome] + ATP [peroxisome] + CoA [peroxisome] | several | - | ACSBG1 | -
HMR_1251_REVNo3: (reversible) (No3) | 0.000231481 prot_O95573 [extracellular] + pmet_HMR_1251_REV [peroxisome] -> 20-COOH-LTB4 [peroxisome] + ATP [peroxisome] + CoA [peroxisome] | several | - | ACSL3 | -
HMR_1251_REVNo4: (reversible) (No4) | 0.000231481 prot_Q5FVE4 [extracellular] + pmet_HMR_1251_REV [peroxisome] -> 20-COOH-LTB4 [peroxisome] + ATP [peroxisome] + CoA [peroxisome] | several | - | ACSBG2 | -
HMR_1251_REVNo5: (reversible) (No5) | 0.000231481 prot_O14975 [extracellular] + pmet_HMR_1251_REV [peroxisome] -> 20-COOH-LTB4 [peroxisome] + ATP [peroxisome] + CoA [peroxisome] | several | - | SLC27A2 | -
HMR_1251_REVNo6: (reversible) (No6) | 0.000231481 prot_P33121 [extracellular] + pmet_HMR_1251_REV [peroxisome] -> 20-COOH-LTB4 [peroxisome] + ATP [peroxisome] + CoA [peroxisome] | several | - | ACSL1 | -
HMR_1251_REVNo7: (reversible) (No7) | 0.000231481 prot_Q9UKU0 [extracellular] + pmet_HMR_1251_REV [peroxisome] -> 20-COOH-LTB4 [peroxisome] + ATP [peroxisome] + CoA [peroxisome] | several | - | ACSL6 | -
HMR_1251_REVNo8: (reversible) (No8) | 0.000231481 prot_Q9ULC5 [extracellular] + pmet_HMR_1251_REV [peroxisome] -> 20-COOH-LTB4 [peroxisome] + ATP [peroxisome] + CoA [peroxisome] | several | - | ACSL5 | -
HMR_1263_REVNo1: (reversible) (No1) | 0.00957854 prot_O60488 [extracellular] + pmet_HMR_1263_REV [cytosol] -> 10,11-dihydro-LTB4-CoA [cytosol] + AMP [cytosol] + PPi [cytosol] | several | - | ACSL4 | -
HMR_1263_REVNo2: (reversible) (No2) | 0.00957854 prot_Q96GR2 [extracellular] + pmet_HMR_1263_REV [cytosol] -> 10,11-dihydro-LTB4-CoA [cytosol] + AMP [cytosol] + PPi [cytosol] | several | - | ACSBG1 | -
HMR_1263_REVNo3: (reversible) (No3) | 0.00957854 prot_O95573 [extracellular] + pmet_HMR_1263_REV [cytosol] -> 10,11-dihydro-LTB4-CoA [cytosol] + AMP [cytosol] + PPi [cytosol] | several | - | ACSL3 | -
HMR_1263_REVNo4: (reversible) (No4) | 0.00957854 prot_Q5FVE4 [extracellular] + pmet_HMR_1263_REV [cytosol] -> 10,11-dihydro-LTB4-CoA [cytosol] + AMP [cytosol] + PPi [cytosol] | several | - | ACSBG2 | -
HMR_1263_REVNo5: (reversible) (No5) | 0.00957854 prot_O14975 [extracellular] + pmet_HMR_1263_REV [cytosol] -> 10,11-dihydro-LTB4-CoA [cytosol] + AMP [cytosol] + PPi [cytosol] | several | - | SLC27A2 | -
HMR_1263_REVNo6: (reversible) (No6) | 0.00957854 prot_P33121 [extracellular] + pmet_HMR_1263_REV [cytosol] -> 10,11-dihydro-LTB4-CoA [cytosol] + AMP [cytosol] + PPi [cytosol] | several | - | ACSL1 | -
HMR_1263_REVNo7: (reversible) (No7) | 0.00957854 prot_Q9UKU0 [extracellular] + pmet_HMR_1263_REV [cytosol] -> 10,11-dihydro-LTB4-CoA [cytosol] + AMP [cytosol] + PPi [cytosol] | several | - | ACSL6 | -
HMR_1263_REVNo8: (reversible) (No8) | 0.00957854 prot_Q9ULC5 [extracellular] + pmet_HMR_1263_REV [cytosol] -> 10,11-dihydro-LTB4-CoA [cytosol] + AMP [cytosol] + PPi [cytosol] | several | - | ACSL5 | -
HMR_1264_REVNo1: (reversible) (No1) | 0.00957854 prot_O60488 [extracellular] + pmet_HMR_1264_REV [mitochondria] -> 10,11-dihydro-LTB4-CoA [mitochondria] + AMP [mitochondria] + PPi [mitochondria] | several | - | ACSL4 | -
HMR_1264_REVNo2: (reversible) (No2) | 0.00957854 prot_Q96GR2 [extracellular] + pmet_HMR_1264_REV [mitochondria] -> 10,11-dihydro-LTB4-CoA [mitochondria] + AMP [mitochondria] + PPi [mitochondria] | several | - | ACSBG1 | -
HMR_1264_REVNo3: (reversible) (No3) | 0.00957854 prot_O95573 [extracellular] + pmet_HMR_1264_REV [mitochondria] -> 10,11-dihydro-LTB4-CoA [mitochondria] + AMP [mitochondria] + PPi [mitochondria] | several | - | ACSL3 | -
HMR_1264_REVNo4: (reversible) (No4) | 0.00957854 prot_Q5FVE4 [extracellular] + pmet_HMR_1264_REV [mitochondria] -> 10,11-dihydro-LTB4-CoA [mitochondria] + AMP [mitochondria] + PPi [mitochondria] | several | - | ACSBG2 | -
HMR_1264_REVNo5: (reversible) (No5) | 0.00957854 prot_O14975 [extracellular] + pmet_HMR_1264_REV [mitochondria] -> 10,11-dihydro-LTB4-CoA [mitochondria] + AMP [mitochondria] + PPi [mitochondria] | several | - | SLC27A2 | -
HMR_1264_REVNo6: (reversible) (No6) | 0.00957854 prot_P33121 [extracellular] + pmet_HMR_1264_REV [mitochondria] -> 10,11-dihydro-LTB4-CoA [mitochondria] + AMP [mitochondria] + PPi [mitochondria] | several | - | ACSL1 | -
HMR_1264_REVNo7: (reversible) (No7) | 0.00957854 prot_Q9UKU0 [extracellular] + pmet_HMR_1264_REV [mitochondria] -> 10,11-dihydro-LTB4-CoA [mitochondria] + AMP [mitochondria] + PPi [mitochondria] | several | - | ACSL6 | -